Glycine, serine, alanine, and threonine metabolism in Lactococcus lactis subsp lactis KF147
Subsystem of AGORA2 Lactococcus lactis subsp lactis KF147, a genome-scale metabolic model of Lactococcus lactis subsp lactis KF147, version 2.01. It holds 11 reactions and 11 genes.
Reactions are grouped by the subsystem they have in other AGORA2 strains.

reaction | equation | compartment | EC | gene rule | PMID
aspartate kinase, irreversible | L-aspartate + ATP => 4-Phospho-L-aspartate + ADP | cytoplasm | - | 684738.3.769.peg | -
aspartate-semialdehyde dehydrogenase | L-Aspartate 4-semialdehyde + Nicotinamide adenine dinucleotide phosphate + hydrogenphosphate <=> 4-Phospho-L-aspartate + proton + Nicotinamide adenine dinucleotide phosphate - reduced | cytoplasm | 1.2.1.11 | 684738.3.1788_2.peg | -
homoserine dehydrogenase (NADH) | L-homoserine + Nicotinamide adenine dinucleotide <=> L-Aspartate 4-semialdehyde + proton + Nicotinamide adenine dinucleotide - reduced | cytoplasm | 1.1.1.3 | 684738.3.1203.peg | -
homoserine dehydrogenase (NADPH) | L-homoserine + Nicotinamide adenine dinucleotide phosphate <=> L-Aspartate 4-semialdehyde + proton + Nicotinamide adenine dinucleotide phosphate - reduced | cytoplasm | 1.1.1.3 | 684738.3.1203.peg | -
homoserine kinase | ATP + L-homoserine => ADP + proton + O-phosphonato-L-homoserine(2-) | cytoplasm | 2.7.1.39 | 684738.3.1204_6.peg | -
Threonine Synthase | Water + O-phosphonato-L-homoserine(2-) => hydrogenphosphate + L-threonine | cytoplasm | 4.2.3.1 | 684738.3.2363.peg | -
L-Threonine Deaminase | L-threonine => 2-Oxobutanoate + Ammonium | cytoplasm | 4.3.1.19 | 684738.3.1288_1.peg | -
3-Phospho-D-glycerateNAD+ 2-oxidoreductase | 3-Phospho-D-glycerate + Nicotinamide adenine dinucleotide <=> 3-phosphonatooxypyruvate(3-) + proton + Nicotinamide adenine dinucleotide - reduced | cytoplasm | 1.1.1.95 | 684738.3.2287.peg or 684738.3.592.peg | -
Phosphoserine Transaminase | 3-phosphonatooxypyruvate(3-) + L-glutamate => 2-Oxoglutarate + O-Phospho-L-serine | cytoplasm | 2.6.1.52 | 684738.3.591_2.peg | -
Phosphoserine Phosphatase (L-Serine) | Water + O-Phospho-L-serine => hydrogenphosphate + L-serine | cytoplasm | 3.1.3.3 | 684738.3.593_4.peg | -
Glycine Hydroxymethyltransferase, Reversible | L-serine + 5,6,7,8-Tetrahydrofolate <=> Glycine + Water + 5,10-Methylenetetrahydrofolate | cytoplasm | 2.1.2.1 | 684738.3.589.peg | -

Genes: 684738.3.1788_2.peg, 684738.3.769.peg, 684738.3.589.peg, 684738.3.1203.peg, 684738.3.1204_6.peg, 684738.3.2287.peg, 684738.3.592.peg, 684738.3.591_2.peg, 684738.3.593_4.peg, 684738.3.1288_1.peg, 684738.3.2363.peg